A KEGG organism pathway
Organism: Chlamydia trachomatis J/6276tet1 (Prokaryotes > Bacteria > Chlamydiota > Chlamydia)
The steps and any description are KEGG's general ones. This genome's genes are matched to them by orthology.

[Reactions]
- L-Aspartate => 4-Phospho-L-aspartate. ATP + L-Aspartate <=> ADP + 4-Phospho-L-aspartate (R00480, EC 2.7.2.4). Catalysed by aspartate kinase: CTJTET1_01895.
- Pyruvate + L-Aspartate 4-semialdehyde => (2S,4S)-4-Hydroxy-2,3,4,5-tetrahydrodipicolinate. L-Aspartate 4-semialdehyde + Pyruvate <=> (2S,4S)-4-Hydroxy-2,3,4,5-tetrahydrodipicolinate + H2O (R10147, EC 4.3.3.7). Catalysed by 4-hydroxy-tetrahydrodipicolinate synthase: CTJTET1_01890.
- (2S,4S)-4-Hydroxy-2,3,4,5-tetrahydrodipicolinate => 2,3,4,5-Tetrahydrodipicolinate. 2,3,4,5-Tetrahydrodipicolinate + NAD+ + H2O <=> (2S,4S)-4-Hydroxy-2,3,4,5-tetrahydrodipicolinate + NADH + H+ (R04198, EC 1.17.1.8). Catalysed by 4-hydroxy-tetrahydrodipicolinate reductase: CTJTET1_01905.
- (2S,4S)-4-Hydroxy-2,3,4,5-tetrahydrodipicolinate => 2,3,4,5-Tetrahydrodipicolinate. 2,3,4,5-Tetrahydrodipicolinate + NADP+ + H2O <=> (2S,4S)-4-Hydroxy-2,3,4,5-tetrahydrodipicolinate + NADPH + H+ (R04199, EC 1.17.1.8). Catalysed by 4-hydroxy-tetrahydrodipicolinate reductase: CTJTET1_01905.

[Other genes on the map]
- CTJTET1_01900: aspartate-semialdehyde dehydrogenase [K00133; EC 1.2.1.11]

The pathway described above: Monobactam biosynthesis - Chlamydia trachomatis J/6276tet1
KEGG pathway ctjt00261
Class: Metabolism > Biosynthesis of other secondary metabolites
